# Cardiolipin Biosynthesis CL(i-13:0/a-21:0/i-19:0/i-15:0) (SMP0056477, PW057395)

Organism: Homo sapiens
Category: Metabolite Pathway / Disease

## Summary
Cardiolipin (CL) is an important component of the inner mitochondrial membrane where it constitutes about 20% of the total lipid composition. It is essential for the optimal function of numerous enzymes that are involved in mitochondrial energy metabolism. (Wikipedia) Cardiolipin biosynthesis occurs mainly in the mitochondria, but there also exists an alternative synthesis route for CDP-diacylglycerol that takes place in the endoplasmic reticulum. This second route may supplement this pathway. All membrane-localized enzymes are coloured dark green in the image. First, dihydroxyacetone phosphate (or glycerone phosphate) from glycolysis is used by the cytosolic enzyme glycerol-3-phosphate dehydrogenase [NAD(+)] to synthesize sn-glycerol 3-phosphate. Second, the mitochondrial outer membrane enzyme glycerol-3-phosphate acyltransferase esterifies an acyl-group to the sn-1 position of sn-glycerol 3-phosphate to form 1-acyl-sn-glycerol 3-phosphate (lysophosphatidic acid or LPA). Third, the enzyme 1-acyl-sn-glycerol-3-phosphate acyltransferase converts LPA into phosphatidic acid (PA or 1,2-diacyl-sn-glycerol 3-phosphate) by esterifying an acyl-group to the sn-2 position of the glycerol backbone. PA is then transferred to the inner mitochondrial membrane to continue cardiolipin synthesis. Fourth, magnesium-dependent phosphatidate cytidylyltransferase catalyzes the conversion of PA into CDP-diacylglycerol. Fifth, CDP-diacylglycerol--glycerol-3-phosphate 3-phosphatidyltransferase synthesizes phosphatidylglycerophosphate (PGP). Sixth, phosphatidylglycerophosphatase and protein-tyrosine phosphatase dephosphorylates PGP to form phosphatidylglycerol (PG). Last, cardiolipin synthase catalyzes the synthesis of cardiolipin by transferring a phosphatidyl group from a second CDP-diacylglycerol to PG. It requires a divalent metal cation cofactor. Newly synthesized cardiolipins undergo remodeling, a process carried out by the enzyme tafazzin. A mutated tafazzin gene disrupts this post-synthetic remodeling and causes Barth syndrome (BTHS), an X-linked human disease (PMID: 16973164). BTHS patients seem to lack acyl specificity and consequently, many potential cardiolipin species can exist (PMID: 16226238).

## Reactions and transport
1. NADH + Dihydroxyacetone phosphate + Hydrogen Ion => NAD + Glycerol 3-phosphate; catalysed by Glycerol-3-phosphate dehydrogenase [NAD(+)], cytoplasmic (GPD1)
2. Isotridecanoyl-CoA + Glycerol 3-phosphate => Coenzyme A + LPA(i-13:0/0:0); catalysed by Glycerol-3-phosphate acyltransferase 1, mitochondrial (GPAM)
3. LPA(i-13:0/0:0) + Anteisoheneicosanoyl-CoA => Coenzyme A + PA(i-13:0/a-21:0); catalysed by 1-acyl-sn-glycerol-3-phosphate acyltransferase epsilon (AGPAT5)
4. Cytidine triphosphate + PA(i-13:0/a-21:0) => Pyrophosphate + CDP-DG(i-13:0/a-21:0); catalysed by Phosphatidate cytidylyltransferase 2 (CDS2); EC 2.7.7.41
5. CDP-DG(i-13:0/a-21:0) + Glycerol 3-phosphate => Cytidine monophosphate + PGP(i-13:0/a-21:0); catalysed by CDP-diacylglycerol--glycerol-3-phosphate 3-phosphatidyltransferase, mitochondrial (PGS1); EC 2.7.8.5
6. PGP(i-13:0/a-21:0) + Water => PG(i-13:0/a-21:0) + Phosphate; catalysed by Phosphatidylglycerophosphatase and protein-tyrosine phosphatase 1 (PTPMT1)
7. CDP-DG(i-19:0/i-15:0) + PG(i-13:0/a-21:0) => Cytidine monophosphate + CL(i-13:0/a-21:0/i-19:0/i-15:0); catalysed by Cardiolipin synthase (CRLS1)

## Linked pathways
Glycolysis via Dihydroxyacetone phosphate

## Proteins
Phosphatidate cytidylyltransferase 2 (CDS2, O95674); Cardiolipin synthase (CRLS1, Q9UJA2); CDP-diacylglycerol--glycerol-3-phosphate 3-phosphatidyltransferase, mitochondrial (PGS1, Q32NB8); Glycerol-3-phosphate acyltransferase 1, mitochondrial (GPAM, Q9HCL2); Glycerol-3-phosphate dehydrogenase [NAD(+)], cytoplasmic (GPD1, P21695); Phosphatidylglycerophosphatase and protein-tyrosine phosphatase 1 (PTPMT1, Q8WUK0); 1-acyl-sn-glycerol-3-phosphate acyltransferase epsilon (AGPAT5, Q9NUQ2)

## Metabolites
Anteisoheneicosanoyl-CoA; CDP-DG(i-13:0/a-21:0); CDP-DG(i-19:0/i-15:0); CL(i-13:0/a-21:0/i-19:0/i-15:0); Coenzyme A; Cytidine monophosphate; Cytidine triphosphate; Dihydroxyacetone phosphate; Glycerol 3-phosphate; Hydrogen Ion; Isotridecanoyl-CoA; LPA(i-13:0/0:0); NAD; NADH; PA(i-13:0/a-21:0); PG(i-13:0/a-21:0); PGP(i-13:0/a-21:0); Phosphate; Pyrophosphate; Water

## References
PMID 16678169, PMID 21173190, PMID 22409430, PMID 18238778, PMID 16460752, PMID 24549054, PMID 7772607, PMID 14702039, PMID 17974005